One subsystem of B_producta (DriesClose/Validation-PaRMMoSaHN), a genome-scale metabolic model of an organism or community that the file does not name: 4 reactions and 2 genes.

1. D-glucose-6-phosphate aldose-ketose-isomerase, EC 5.3.1.9
   D-glucose-6-phosphate ⇌ D-fructose-6-phosphate  (cytosol)
   Genes: OCPOBL_16605 or OCPOBL_20340

2. beta-D-Glucose 6-phosphate ketol-isomerase, EC 5.3.1.9
   beta-D-Glucose 6-phosphate ⇌ D-fructose-6-phosphate  (cytosol)
   Genes: OCPOBL_16605 or OCPOBL_20340

3. alpha-D-Glucose 6-phosphate ketol-isomerase, EC 5.3.1.9
   D-glucose-6-phosphate ⇌ beta-D-Glucose 6-phosphate  (cytosol)
   Genes: OCPOBL_16605 or OCPOBL_20340

4. alpha-D-Glucose 6-phosphate ketol-isomerase, EC 5.3.1.9
   6-O-phosphonato-alpha-D-glucopyranose ⇌ 6-O-phosphonato-beta-D-fructofuranose  (cytosol)
   Genes: OCPOBL_16605 or OCPOBL_20340

Subsystem: sucrose biosynthesis III